A KEGG organism pathway
Organism: Bizionia sp. M204 (Prokaryotes > Bacteria > Bacteroidota > Bizionia) (part 6 of 6)
Derived from the reference map by orthology, which does not show that the pathway is active here.

## Further reactions
- dGDP <=> dGMP. ATP + dGMP <=> ADP + dGDP (R02090, EC 2.7.4.8). Catalysed by guanylate kinase: GMA17_12150.
- dCDP <=> dCMP. ATP + dCMP <=> ADP + dCDP (R01665, EC 2.7.4.25). Catalysed by CMP/dCMP kinase: GMA17_03495.
- 4-Methyl-2-oxopentanoate <=> L-Leucine. L-Leucine + H2O + NAD+ <=> 4-Methyl-2-oxopentanoate + Ammonia + NADH + H+ (R01088, EC 1.4.1.9). Catalysed by leucine dehydrogenase: GMA17_07875.
- Links Enzyme N6-(lipoyl)lysine + 4-Methyl-2-oxopentanoate and [Dihydrolipoyllysine-residue (2-methylpropanoyl)transferase] S-(3-methylbutanoyl)dihydrolipoyllysine. 4-Methyl-2-oxopentanoate + Enzyme N6-(lipoyl)lysine <=> [Dihydrolipoyllysine-residue (2-methylpropanoyl)transferase] S-(3-methylbutanoyl)dihydrolipoyllysine + CO2 (R01702, EC 1.2.4.4). Catalysed by 2-oxoisovalerate dehydrogenase E1 component: GMA17_04935, GMA17_09370.
- L-Alanine <=> Pyruvate. L-Alanine + NAD+ + H2O <=> Pyruvate + Ammonia + NADH + H+ (R00396, EC 1.4.1.1). Catalysed by alanine dehydrogenase: GMA17_04385.
- Indole <=> L-Tryptophan. L-Serine + Indole <=> L-Tryptophan + H2O (R00674, EC 4.2.1.20). Catalysed by tryptophan synthase alpha chain: GMA17_09140; tryptophan synthase beta chain: trpB.
- Pyridoxal phosphate <=> Pyridoxamine phosphate. Pyridoxamine phosphate + H2O + Oxygen <=> Pyridoxal phosphate + Ammonia + Hydrogen peroxide (R00277, EC 1.4.3.5). Catalysed by pyridoxamine 5'-phosphate oxidase: pdxH.
- Thymidine <=> dTMP. ATP + Thymidine <=> ADP + dTMP (R01567, EC 2.7.1.21). Catalysed by thymidine kinase: GMA17_13355.
- dTTP <=> dTMP. dTTP + H2O <=> dTMP + Diphosphate (R11323, EC 3.6.1.-). Catalysed by nucleoside triphosphate pyrophosphatase: maf.
- Thymidine <=> dTMP. dTMP + H2O <=> Thymidine + Orthophosphate (R01569, EC 3.1.3.5). Catalysed by 5'-nucleotidase: GMA17_02400; 5'/3'-nucleotidase: surE.
- 3-Hydroxypimeloyl-CoA <=> 3-Oxopimeloyl-CoA. 3-Hydroxypimeloyl-CoA + NAD+ <=> 3-Oxopimeloyl-CoA + NADH + H+ (R05305, EC 1.1.1.35). Catalysed by 3-hydroxyacyl-CoA dehydrogenase: GMA17_07065.
- 3-Oxopimeloyl-CoA <=> Glutaryl-CoA. 3-Oxopimeloyl-CoA + CoA <=> Glutaryl-CoA + Acetyl-CoA (R05586, EC 2.3.1.16). Catalysed by acetyl-CoA acyltransferase: GMA17_07070.
- Biotin <=> Biotinyl-5'-AMP. ATP + Biotin <=> Diphosphate + Biotinyl-5'-AMP (R01074, EC 6.3.4.15). Catalysed by BirA family transcriptional regulator, biotin operon repressor / biotin---[acetyl-CoA-carboxylase] ligase: GMA17_09225.
- Biotinyl-5'-AMP <=> Holo-[carboxylase]. Biotinyl-5'-AMP + Apo-[carboxylase] <=> AMP + Holo-[carboxylase] (R05145, EC 6.3.4.15). Catalysed by BirA family transcriptional regulator, biotin operon repressor / biotin---[acetyl-CoA-carboxylase] ligase: GMA17_09225.
- HCO3- <=> CO2. HCO3- + H+ <=> CO2 + H2O (R10092, EC 4.2.1.1). Catalysed by carbonic anhydrase: GMA17_13665.
- 4a-Hydroxytetrahydrobiopterin <=> Dihydrobiopterin. 4a-Hydroxytetrahydrobiopterin <=> Dihydrobiopterin + H2O (R04734, EC 4.2.1.96). Catalysed by 4a-hydroxytetrahydrobiopterin dehydratase: GMA17_03815.
- Tetrahydrobiopterin <=> 7,8-Dihydrobiopterin. Tetrahydrobiopterin + NADP+ <=> 7,8-Dihydrobiopterin + NADPH + H+ (R11765, EC 1.5.1.3). Catalysed by dihydrofolate reductase: GMA17_00050.
- Galactosylceramide <=> GM4. Galactosylceramide + N-Acetylneuraminate <=> GM4 + H2O (R04018, EC 3.2.1.18). Catalysed by sialidase-1: GMA17_06740.
- Trimethylamine <=> Trimethylamine N-oxide. Trimethylamine + NADPH + H+ + Oxygen <=> Trimethylamine N-oxide + NADP+ + H2O (R05623, EC 1.14.13.148). Catalysed by trimethylamine monooxygenase: GMA17_14435.
- Propanoate <=> Propanoyl-CoA. ATP + Propanoate + CoA <=> AMP + Diphosphate + Propanoyl-CoA (R00925, EC 6.2.1.1). Catalysed by acetyl-CoA synthetase: acs.
- D-Tagatose 6-phosphate <=> D-Tagatose 1,6-bisphosphate. D-Tagatose 6-phosphate + ATP <=> D-Tagatose 1,6-bisphosphate + ADP (R03236, EC 2.7.1.11). Catalysed by 6-phosphofructokinase 1: pfkA, GMA17_05960.
- D-Tagatose 6-phosphate <=> D-Tagatose 1,6-bisphosphate. CTP + D-Tagatose 6-phosphate <=> CDP + D-Tagatose 1,6-bisphosphate (R03237, EC 2.7.1.11). Catalysed by 6-phosphofructokinase 1: pfkA, GMA17_05960.
- D-Tagatose 6-phosphate <=> D-Tagatose 1,6-bisphosphate. UTP + D-Tagatose 6-phosphate <=> UDP + D-Tagatose 1,6-bisphosphate (R03238, EC 2.7.1.11). Catalysed by 6-phosphofructokinase 1: pfkA, GMA17_05960.
- D-Tagatose 6-phosphate <=> D-Tagatose 1,6-bisphosphate. ITP + D-Tagatose 6-phosphate <=> IDP + D-Tagatose 1,6-bisphosphate (R03239, EC 2.7.1.11). Catalysed by 6-phosphofructokinase 1: pfkA, GMA17_05960.
- 4-Aminobutyraldehyde <=> 4-Aminobutanoate. 4-Aminobutyraldehyde + NADP+ + H2O <=> 4-Aminobutanoate + NADPH + H+ (R01986, EC 1.2.1.3). Catalysed by aldehyde dehydrogenase (NAD+): GMA17_14790.
- 4-Aminobutyraldehyde <=> 4-Aminobutanoate. 4-Aminobutyraldehyde + NAD+ + H2O <=> 4-Aminobutanoate + NADH + H+ (R02549, EC 1.2.1.3). Catalysed by aldehyde dehydrogenase (NAD+): GMA17_14790.
- Putrescine <=> N-Acetylputrescine. Acetyl-CoA + Putrescine <=> CoA + N-Acetylputrescine (R01154, EC 2.3.1.57). Catalysed by diamine N-acetyltransferase: GMA17_02310.
- N1-(3-Aminopropyl)agmatine <=> Spermidine. N1-(3-Aminopropyl)agmatine + H2O <=> Spermidine + Urea (R10347, EC 3.5.3.24). Catalysed by N1-aminopropylagmatine ureohydrolase: speB (GMA17_10730).
- L-Glutamate 5-semialdehyde <=> L-Glutamate. L-Glutamate 5-semialdehyde + NAD+ + H2O <=> L-Glutamate + NADH + H+ (R00245, EC 1.2.1.88). Catalysed by 1-pyrroline-5-carboxylate dehydrogenase: pruA.
- 3'-Phosphoadenylyl sulfate <=> Adenylyl sulfate. 3'-Phosphoadenylyl sulfate + H2O <=> Adenylyl sulfate + Orthophosphate (R00508, EC 3.1.3.7). Catalysed by 3'(2'), 5'-bisphosphate nucleotidase: cysQ (GMA17_12870); bifunctional oligoribonuclease and PAP phosphatase NrnA: GMA17_07710.
- Lactose <=> alpha-D-Glucose + D-Galactose. Lactose + H2O <=> alpha-D-Glucose + D-Galactose (R01678, EC 3.2.1.23). Catalysed by beta-galactosidase: GMA17_06745.
- sn-Glycerol 3-phosphate <=> Glycerone phosphate. sn-Glycerol 3-phosphate + NAD+ <=> Glycerone phosphate + NADH + H+ (R00842, EC 1.1.1.94). Catalysed by glycerol-3-phosphate dehydrogenase (NAD(P)+): GMA17_13760.
- sn-Glycerol 3-phosphate <=> Glycerone phosphate. sn-Glycerol 3-phosphate + NADP+ <=> Glycerone phosphate + NADPH + H+ (R00844, EC 1.1.1.94). Catalysed by glycerol-3-phosphate dehydrogenase (NAD(P)+): GMA17_13760.
- 1,2-Diacyl-sn-glycerol <=> Phosphatidate. ATP + 1,2-Diacyl-sn-glycerol <=> ADP + Phosphatidate (R02240, EC 2.7.1.107). Catalysed by diacylglycerol kinase (ATP): GMA17_05605.
- N-Acetyl-D-glucosamine 6-phosphate <=> N-Acetylmuramic acid 6-phosphate. (R)-Lactate + N-Acetyl-D-glucosamine 6-phosphate <=> N-Acetylmuramic acid 6-phosphate + H2O (R08555, EC 4.2.1.126). Catalysed by N-acetylmuramic acid 6-phosphate etherase: murQ (GMA17_02240).
- 1-Aminocyclopropane-1-carboxylate <=> 2-Oxobutanoate. 1-Aminocyclopropane-1-carboxylate + H2O <=> 2-Oxobutanoate + Ammonia (R00997, EC 3.5.99.7). Catalysed by 1-aminocyclopropane-1-carboxylate deaminase: GMA17_09335.
- Globotriaosylceramide <=> Globoside. H2O + Globoside <=> N-Acetyl-D-galactosamine + Globotriaosylceramide (R05963, EC 3.2.1.52). Catalysed by hexosaminidase: GMA17_14810.
- GM3 <=> GM2. GM2 + H2O <=> GM3 + N-Acetyl-D-galactosamine (R06004, EC 3.2.1.52). Catalysed by hexosaminidase: GMA17_14810.
- Cardiolipin <=> Phosphatidylglycerol. 2 Phosphatidylglycerol <=> Cardiolipin + Glycerol (R07390, EC 2.7.8.-). Catalysed by cardiolipin synthase A/B: cls (GMA17_06960), cls (GMA17_14440).
- D-Glucose 6-phosphate <=> D-Fructose 6-phosphate (R00771, EC 5.3.1.9). Catalysed by glucose-6-phosphate isomerase: GMA17_11885.
- Lactosylceramide <=> Glucosylceramide. Lactosylceramide + H2O <=> Glucosylceramide + D-Galactose (R03355, EC 3.2.1.23). Catalysed by beta-galactosidase: GMA17_06745.
- Lactosylceramide sulfate <=> Gangliotriaosylceramide-II3 sulfate. Gangliotriaosylceramide-II3 sulfate + H2O <=> Lactosylceramide sulfate + N-Acetyl-D-galactosamine (R12963, EC 3.2.1.52). Catalysed by hexosaminidase: GMA17_14810.
- Glutathione <=> Cys-Gly. Glutathione + H2O <=> Cys-Gly + L-Glutamate (R00494, EC 3.4.19.13). Catalysed by gamma-glutamyltranspeptidase / glutathione hydrolase: ggt (GMA17_02855).
- Cys-Gly <=> Glycine + L-Cysteine. Cys-Gly + H2O <=> L-Cysteine + Glycine (R00899, EC 3.4.11.2). Catalysed by aminopeptidase N: GMA17_02685.
- Glutathione <=> (5-L-Glutamyl)-L-amino acid. Glutathione + L-Amino acid <=> Cys-Gly + (5-L-Glutamyl)-L-amino acid (R01262, EC 2.3.2.2). Catalysed by gamma-glutamyltranspeptidase / glutathione hydrolase: ggt.
- R-S-Glutathione <=> R-S-Cysteinylglycine. R-S-Glutathione + H2O <=> R-S-Cysteinylglycine + L-Glutamate (R03916, EC 2.3.2.2). Catalysed by gamma-glutamyltranspeptidase / glutathione hydrolase: ggt.
- R-S-Cysteinylglycine <=> S-Substituted L-cysteine. R-S-Cysteinylglycine + H2O <=> S-Substituted L-cysteine + Glycine (R04951, EC 3.4.11.2). Catalysed by aminopeptidase N: GMA17_02685.
- Glutathione disulfide <=> Glutathione. 2 Glutathione + NADP+ <=> Glutathione disulfide + NADPH + H+ (R00115, EC 1.8.1.7). Catalysed by glutathione reductase (NADPH): GMA17_13370.
- Glutathione disulfide <=> Glutathione. Hydrogen peroxide + 2 Glutathione <=> Glutathione disulfide + 2 H2O (R00274, EC 1.11.1.9). Catalysed by glutathione peroxidase: GMA17_06365.
- Nitroalkane <=> Nitrite. Ethylnitronate + Oxygen + Reduced FMN <=> Acetaldehyde + Nitrite + FMN + H2O (R00025, EC 1.13.12.16). Catalysed by nitronate monooxygenase: GMA17_05390, GMA17_05450.
- L-Asparagine <=> L-Aspartate. L-Asparagine + H2O <=> L-Aspartate + Ammonia (R00485, EC 3.5.1.1). Catalysed by L-asparaginase: GMA17_14665; L-asparaginase / beta-aspartyl-peptidase: GMA17_13595, GMA17_14775.
- L-Asparagine <=> L-Aspartate. ATP + L-Aspartate + L-Glutamine + H2O <=> AMP + Diphosphate + L-Asparagine + L-Glutamate (R00578, EC 6.3.5.4). Catalysed by asparagine synthase (glutamine-hydrolysing): GMA17_01250, asnB (GMA17_04335), asnB (GMA17_04350), GMA17_08070, asnB (GMA17_08075), GMA17_12810.
- ITP <=> IMP. ITP + H2O <=> IMP + Diphosphate (R00720, EC 3.6.1.66). Catalysed by XTP/dITP diphosphohydrolase: GMA17_06710.
- ITP <=> IDP. ATP + IDP <=> ADP + ITP (R00722, EC 2.7.4.6). Catalysed by nucleoside-diphosphate kinase: GMA17_07705.
- Ethanol <=> Acetaldehyde. Ethanol + NADP+ <=> Acetaldehyde + NADPH + H+ (R00746, EC 1.1.1.2). Catalysed by alcohol dehydrogenase (NADP+): GMA17_04745.
- Dolichyl phosphate D-mannose <=> GDP-mannose + Dolichyl phosphate. GDP-mannose + Dolichyl phosphate <=> GDP + Dolichyl phosphate D-mannose (R01009, EC 2.4.1.83). Catalysed by dolichol-phosphate mannosyltransferase: GMA17_11335.
- O-Acetyl-L-homoserine <=> L-Homocysteine. O-Acetyl-L-homoserine + Hydrogen sulfide <=> L-Homocysteine + Acetate (R01287, EC 2.5.1.49). Catalysed by O-acetylhomoserine (thiol)-lyase: GMA17_00155.
- 2-Oxosuccinamate <=> Oxaloacetate. 2-Oxosuccinamate + H2O <=> Oxaloacetate + Ammonia (R00348, EC 3.5.1.3). Catalysed by omega-amidase: GMA17_11655.
- Acyl-[acyl-carrier protein] <=> trans-2,3-Dehydroacyl-[acyl-carrier protein]. Acyl-[acyl-carrier protein] + NADP+ <=> trans-2,3-Dehydroacyl-[acyl-carrier protein] + NADPH + H+ (R01404, EC 1.3.1.10). Catalysed by enoyl-[acyl-carrier protein] reductase I: GMA17_02445.
- Cob(I)alamin <=> Cobamide coenzyme. ATP + Cob(I)alamin <=> Triphosphate + Cobamide coenzyme (R01492, EC 2.5.1.17). Catalysed by cob(I)alamin adenosyltransferase: GMA17_08200.
- Deoxycytidine <=> dCMP. dCMP + H2O <=> Deoxycytidine + Orthophosphate (R01664, EC 3.1.3.5). Catalysed by 5'-nucleotidase: GMA17_02400; 5'/3'-nucleotidase: surE.
- Deoxycytidine <=> dCMP. ATP + Deoxycytidine <=> ADP + dCMP (R01666, EC 2.7.1.74). Catalysed by deoxyadenosine/deoxycytidine kinase: GMA17_00110.
- Pyridoxal <=> Pyridoxamine. Pyridoxamine + H2O + Oxygen <=> Pyridoxal + Ammonia + Hydrogen peroxide (R01710, EC 1.4.3.5). Catalysed by pyridoxamine 5'-phosphate oxidase: pdxH.
- Pyridoxal <=> Pyridoxine. Pyridoxine + Oxygen <=> Pyridoxal + Hydrogen peroxide (R01711, EC 1.4.3.5). Catalysed by pyridoxamine 5'-phosphate oxidase: pdxH.
- O-Acetyl-L-homoserine <=> L-Homocysteine. O-Acetyl-L-homoserine + Thiosulfate + Thioredoxin + H+ <=> L-Homocysteine + Sulfite + Thioredoxin disulfide + Acetate (R02026). Catalysed by O-acetylhomoserine (thiol)-lyase: GMA17_00155.
- Imidazole-4-acetaldehyde <=> Imidazole-4-acetate. Imidazole-4-acetaldehyde + NAD+ + H2O <=> Imidazole-4-acetate + NADH + H+ (R04065, EC 1.2.1.3). Catalysed by aldehyde dehydrogenase (NAD+): GMA17_14790.
- Nicotinamide-beta-riboside <=> Nicotinamide. Nicotinamide-beta-riboside + Orthophosphate <=> Nicotinamide + alpha-D-Ribose 1-phosphate (R02294, EC 2.4.2.1). Catalysed by purine-nucleoside phosphorylase: GMA17_10640; purine-nucleoside phosphorylase: deoD.
- Nicotinamide-beta-riboside <=> Nicotinamide D-ribonucleotide. Nicotinamide D-ribonucleotide + H2O <=> Nicotinamide-beta-riboside + Orthophosphate (R02323, EC 3.1.3.5). Catalysed by 5'-nucleotidase: GMA17_02400; 5'/3'-nucleotidase: surE.
- Nicotinamide D-ribonucleotide <=> NAD+. ATP + Nicotinamide D-ribonucleotide <=> Diphosphate + NAD+ (R00137, EC 2.7.7.18). Catalysed by nicotinate-nucleotide adenylyltransferase: GMA17_12155.
- Deoxycytidine <=> Deoxyuridine. Deoxycytidine + H2O <=> Deoxyuridine + Ammonia (R02485, EC 3.5.4.5). Catalysed by cytidine deaminase: cdd.
- Deoxyuridine <=> dUMP. ATP + Deoxyuridine <=> ADP + dUMP (R02099, EC 2.7.1.21). Catalysed by thymidine kinase: GMA17_13355.
- Deoxyuridine <=> dUMP. dUMP + H2O <=> Deoxyuridine + Orthophosphate (R02102, EC 3.1.3.5). Catalysed by 5'-nucleotidase: GMA17_02400; 5'/3'-nucleotidase: surE.
- Deoxyuridine <=> Uracil. Deoxyuridine + Orthophosphate <=> Uracil + 2-Deoxy-D-ribose 1-phosphate (R02484, EC 2.4.2.3, 2.4.2.1). Catalysed by uridine phosphorylase: GMA17_04955; purine-nucleoside phosphorylase: GMA17_10640; purine-nucleoside phosphorylase: deoD.
- beta-D-Fructose 6-phosphate <=> alpha-D-Glucose 6-phosphate. alpha-D-Glucose 6-phosphate <=> beta-D-Fructose 6-phosphate (R02740, EC 5.3.1.9). Catalysed by glucose-6-phosphate isomerase: GMA17_11885.
- 2-Deoxy-D-ribose 5-phosphate <=> D-Glyceraldehyde 3-phosphate. 2-Deoxy-D-ribose 5-phosphate <=> D-Glyceraldehyde 3-phosphate + Acetaldehyde (R01066, EC 4.1.2.4). Catalysed by deoxyribose-phosphate aldolase: deoC (GMA17_02560).
- 3-Oxoacyl-[acyl-carrier protein] <=> (3R)-3-Hydroxyacyl-[acyl-carrier protein]. (3R)-3-Hydroxyacyl-[acyl-carrier protein] + NADP+ <=> 3-Oxoacyl-[acyl-carrier protein] + NADPH + H+ (R02767, EC 1.1.1.100). Catalysed by 3-oxoacyl-[acyl-carrier protein] reductase: fabG, GMA17_09790.
- (3R)-3-Hydroxyacyl-[acyl-carrier protein] <=> trans-2,3-Dehydroacyl-[acyl-carrier protein]. (3R)-3-Hydroxyacyl-[acyl-carrier protein] <=> trans-2,3-Dehydroacyl-[acyl-carrier protein] + H2O (R10208, EC 4.2.1.59). Catalysed by 3-hydroxyacyl-[acyl-carrier-protein] dehydratase: GMA17_13820.
- UDP-N-acetylmuramoyl-L-alanine <=> UDP-N-acetylmuramoyl-L-alanyl-D-glutamate. ATP + UDP-N-acetylmuramoyl-L-alanine + D-Glutamate <=> ADP + Orthophosphate + UDP-N-acetylmuramoyl-L-alanyl-D-glutamate (R02783, EC 6.3.2.9). Catalysed by UDP-N-acetylmuramoylalanine--D-glutamate ligase: murD (GMA17_10405).
- UDP-N-acetylmuramoyl-L-alanyl-gamma-D-glutamyl-L-lysine <=> UDPMurNAc(oyl-L-Ala-D-gamma-Glu-L-Lys-D-Ala-D-Ala). ATP + UDP-N-acetylmuramoyl-L-alanyl-gamma-D-glutamyl-L-lysine + D-Alanyl-D-alanine <=> ADP + Orthophosphate + UDPMurNAc(oyl-L-Ala-D-gamma-Glu-L-Lys-D-Ala-D-Ala) (R04573, EC 6.3.2.10). Catalysed by UDP-N-acetylmuramoyl-tripeptide--D-alanyl-D-alanine ligase: murF.
- UDPMurNAc(oyl-L-Ala-D-gamma-Glu-L-Lys-D-Ala-D-Ala) <=> MurAc(oyl-L-Ala-D-gamma-Glu-L-Lys-D-Ala-D-Ala)-diphospho-undecaprenol. UDPMurNAc(oyl-L-Ala-D-gamma-Glu-L-Lys-D-Ala-D-Ala) + di-trans,poly-cis-Undecaprenyl phosphate <=> UMP + MurAc(oyl-L-Ala-D-gamma-Glu-L-Lys-D-Ala-D-Ala)-diphospho-undecaprenol (R05629, EC 2.7.8.13). Catalysed by phospho-N-acetylmuramoyl-pentapeptide-transferase: GMA17_10410.
- MurAc(oyl-L-Ala-D-gamma-Glu-L-Lys-D-Ala-D-Ala)-diphospho-undecaprenol <=> Undecaprenyl-diphospho-N-acetylmuramoyl-(N-acetylglucosamine)-L-alanyl-gamma-D-glutamyl-L-lysyl-D-alanyl-D-alanine. MurAc(oyl-L-Ala-D-gamma-Glu-L-Lys-D-Ala-D-Ala)-diphospho-undecaprenol + UDP-N-acetyl-alpha-D-glucosamine <=> Undecaprenyl-diphospho-N-acetylmuramoyl-(N-acetylglucosamine)-L-alanyl-gamma-D-glutamyl-L-lysyl-D-alanyl-D-alanine + UDP (R05662, EC 2.4.1.227). Catalysed by UDP-N-acetylglucosamine--N-acetylmuramyl-(pentapeptide) pyrophosphoryl-undecaprenol N-acetylglucosamine transferase: murG.
- XTP <=> Xanthosine 5'-phosphate. XTP + H2O <=> Xanthosine 5'-phosphate + Diphosphate (R02720, EC 3.6.1.66). Catalysed by XTP/dITP diphosphohydrolase: GMA17_06710.
- Pantetheine <=> Pantetheine 4'-phosphate. ATP + Pantetheine <=> ADP + Pantetheine 4'-phosphate (R02971, EC 2.7.1.33). Catalysed by type III pantothenate kinase: GMA17_10550.
- UDP-N-acetylmuramoyl-L-alanine <=> UDP-N-acetylmuramate. ATP + UDP-N-acetylmuramate + L-Alanine <=> ADP + Orthophosphate + UDP-N-acetylmuramoyl-L-alanine (R03193, EC 6.3.2.8). Catalysed by UDP-N-acetylmuramate--alanine ligase: GMA17_10390.
- 4-Trimethylammoniobutanal <=> 4-Trimethylammoniobutanoate. 4-Trimethylammoniobutanal + NAD+ + H2O <=> 4-Trimethylammoniobutanoate + NADH + H+ (R03283, EC 1.2.1.3). Catalysed by aldehyde dehydrogenase (NAD+): GMA17_14790.
- 3'-AMP <=> Adenosine. 3'-AMP + H2O <=> Adenosine + Orthophosphate (R01562, EC 3.1.3.6). Catalysed by 5'/3'-nucleotidase: surE.
- 3'-UMP <=> Uridine. 3'-UMP + H2O <=> Uridine + Orthophosphate (R01877, EC 3.1.3.6). Catalysed by 5'/3'-nucleotidase: surE.
- Carbamate <=> Carbamoyl phosphate. ATP + Carbamate <=> ADP + Carbamoyl phosphate (R01395, EC 6.3.5.5). Catalysed by carbamoyl-phosphate synthase large subunit: carB; carbamoyl-phosphate synthase small subunit: carA.
- D-Allose 6-phosphate <=> D-Allulose 6-phosphate (R09030, EC 5.3.1.6). Catalysed by ribose 5-phosphate isomerase B: rpiB.
- L-Selenocysteine <=> L-Alanine + Hydrogen selenide. L-Selenocysteine + Reduced acceptor <=> Hydrogen selenide + L-Alanine + Acceptor (R03599, EC 4.4.1.16). Catalysed by cysteine desulfurase / selenocysteine lyase: sufS (GMA17_11800).
- Glutaminyl-tRNA <=> L-Glutamine. ATP + L-Glutamine + tRNA(Gln) <=> AMP + Diphosphate + Glutaminyl-tRNA (R03652, EC 6.1.1.18). Catalysed by glutaminyl-tRNA synthetase: GMA17_12995.
- 3'-CMP <=> Cytidine. 3'-CMP + H2O <=> Cytidine + Orthophosphate (R02370, EC 3.1.3.6). Catalysed by 5'/3'-nucleotidase: surE.
- Globoside <=> alpha-D-Galactosyl-(1->4)-beta-D-galactosyl-(1->4)-beta-D-glucosyl-(1<->1)-ceramide. alpha-D-Galactosyl-(1->4)-beta-D-galactosyl-(1->4)-beta-D-glucosyl-(1<->1)-ceramide + N-Acetyl-D-galactosamine <=> Globoside + H2O (R04184, EC 3.2.1.52). Catalysed by hexosaminidase: GMA17_14810.
- N-Acetyl-D-galactosaminyl-(N-acetylneuraminyl)-D-galactosyl-D-glucosylceramide <=> GM3. N-Acetyl-D-galactosaminyl-(N-acetylneuraminyl)-D-galactosyl-D-glucosylceramide + H2O <=> GM3 + N-Acetyl-D-galactosamine (R04586, EC 3.2.1.52). Catalysed by hexosaminidase: GMA17_14810.
- GM3 <=> Lactosylceramide. Lactosylceramide + N-Acetylneuraminate <=> GM3 + H2O (R03491, EC 3.2.1.18). Catalysed by sialidase-1: GMA17_06740.
- 5-Hydroxyindoleacetaldehyde <=> 5-Hydroxyindoleacetate. 5-Hydroxyindoleacetaldehyde + NAD+ + H2O <=> 5-Hydroxyindoleacetate + H+ + NADH (R04903, EC 1.2.1.3). Catalysed by aldehyde dehydrogenase (NAD+): GMA17_14790.
- L-Selenocystathionine <=> Selenohomocysteine. L-Selenocystathionine + H2O <=> Selenohomocysteine + Ammonia + Pyruvate (R04941, EC 4.4.1.13). Catalysed by cysteine-S-conjugate beta-lyase: GMA17_06195, GMA17_12125.
- L-Selenomethionine <=> Methaneselenol. L-Selenomethionine + H2O <=> Methaneselenol + Ammonia + 2-Oxobutanoate (R04770, EC 4.4.1.11). Catalysed by methionine-gamma-lyase: GMA17_05570.
- L-Selenomethionine <=> Selenomethionyl-tRNA(Met). ATP + L-Selenomethionine + tRNA(Met) <=> AMP + Diphosphate + Selenomethionyl-tRNA(Met) (R04773, EC 6.1.1.10). Catalysed by methionyl-tRNA synthetase: metG (GMA17_14145).
- GA2 <=> Lactosylceramide. GA2 + H2O <=> Lactosylceramide + N-Acetyl-D-galactosamine (R03492, EC 3.2.1.52). Catalysed by hexosaminidase: GMA17_14810.
- Guanosine 3'-phosphate <=> Guanosine. Guanosine 3'-phosphate + H2O <=> Guanosine + Orthophosphate (R02148, EC 3.1.3.6). Catalysed by 5'/3'-nucleotidase: surE.
- trans-3-Chloroacrylic acid <=> trans-3-Chloroallyl aldehyde. trans-3-Chloroallyl aldehyde + H2O <=> trans-3-Chloroacrylic acid + 2 H+ (R05237, EC 1.2.1.3). Catalysed by aldehyde dehydrogenase (NAD+): GMA17_14790.
- cis-3-Chloroacrylic acid <=> cis-3-Chloroallyl aldehyde. cis-3-Chloroallyl aldehyde + H2O <=> cis-3-Chloroacrylic acid + 2 H+ (R05238, EC 1.2.1.3). Catalysed by aldehyde dehydrogenase (NAD+): GMA17_14790.
- Chloroacetic acid <=> Chloroacetaldehyde. Chloroacetaldehyde + NAD+ + H2O <=> Chloroacetic acid + NADH + H+ (R05286, EC 1.2.1.3). Catalysed by aldehyde dehydrogenase (NAD+): GMA17_14790.
- L-Allothreonine <=> Glycine. L-Allothreonine <=> Glycine + Acetaldehyde (R06171, EC 4.1.2.48). Catalysed by threonine aldolase: GMA17_05180.
- (6Z,9Z,12Z)-Octadecatrienoic acid <=> Linoleate. Linoleate + 2 Reduced ferredoxin + Oxygen + 2 H+ <=> (6Z,9Z,12Z)-Octadecatrienoic acid + 2 Oxidized ferredoxin + 2 H2O (R07063, EC 1.14.19.46). Catalysed by sn-1 linoleoyl-lipid 6-desaturase: GMA17_04560, GMA17_09985.
- (R)-Lipoate <=> Lipoyl-AMP. ATP + (R)-Lipoate <=> Diphosphate + Lipoyl-AMP (R07770, EC 6.3.1.20). Catalysed by lipoate---protein ligase: GMA17_14055.
- (S)-2-Aminobutanoate <=> 2-Oxobutanoate. (S)-2-Aminobutanoate + 2-Oxoglutarate <=> 2-Oxobutanoate + L-Glutamate (R10991, EC 2.6.1.42). Catalysed by branched-chain amino acid aminotransferase: GMA17_01670, GMA17_06435, GMA17_10870.
- gamma-L-Glutamyl-L-2-aminobutyrate <=> Ophthalmate. ATP + gamma-L-Glutamyl-L-2-aminobutyrate + Glycine <=> ADP + Orthophosphate + Ophthalmate (R10994, EC 6.3.2.3). Catalysed by glutathione synthase: gshB.
- (R)-Lipoate <=> Enzyme N6-(lipoyl)lysine. ATP + (R)-Lipoate + [Lipoyl-carrier protein]-L-lysine <=> Protein N6-(lipoyl)lysine + AMP + Diphosphate (R11143, EC 6.3.1.20). Catalysed by lipoate---protein ligase: GMA17_14055.
- H. pylori KDO2-lipid IVA <=> Stearoyl-KDO2-lipid IVA. Octadecanoyl-[acyl-carrier protein] + H. pylori KDO2-lipid IVA <=> Stearoyl-KDO2-lipid IVA + Acyl-carrier protein (R12193, EC 2.3.1.-). Catalysed by Kdo2-lipid IVA lauroyltransferase/acyltransferase: GMA17_02875.
- (R)-Lipoate <=> Lipoylprotein. ATP + (R)-Lipoate + Glycine cleavage system H <=> Lipoylprotein + AMP + Diphosphate (R12433, EC 6.3.1.20). Catalysed by lipoate---protein ligase: GMA17_14055.
- Dihydrolipoate <=> Dihydrolipoyl-AMP. ATP + Dihydrolipoate <=> Dihydrolipoyl-AMP + Diphosphate (R12434). Catalysed by lipoate---protein ligase: GMA17_14055.
- Acyl-[acyl-carrier protein] + Malonyl-[acyl-carrier protein] <=> 3-Oxoacyl-[acyl-carrier protein] + CO2 + Acyl-carrier protein (R02768, EC 2.3.1.179, 2.3.1.41). Catalysed by 3-oxoacyl-[acyl-carrier-protein] synthase I: GMA17_13850, GMA17_13870, GMA17_13930; 3-oxoacyl-[acyl-carrier-protein] synthase II: fabF.

## Other genes on the map
- GMA17_07125: c-type cytochrome [K00406]
- GMA17_04570: acyl-CoA desaturase [K00507; EC 1.14.19.1]
- atpB (GMA17_12665): F0F1 ATP synthase subunit A [K02108]
- GMA17_12655: F0F1 ATP synthase subunit B [K02109]
- atpE (GMA17_12660): ATP synthase F0 subunit C [K02110]
- GMA17_12640: F0F1 ATP synthase subunit alpha [K02111; EC 7.1.2.2, 7.2.2.1]
- GMA17_12025: F0F1 ATP synthase subunit beta [K02112; EC 7.1.2.2, 7.2.2.1]
- atpH (GMA17_12650): ATP synthase F1 subunit delta [K02113]
- GMA17_12030: hypothetical protein [K02114]
- atpG (GMA17_12635): ATP synthase F1 subunit gamma [K02115]
- GMA17_14915: cytochrome c oxidase subunit I [K02274; EC 7.1.1.9]
- GMA17_14910: cytochrome c oxidase subunit II [K02275; EC 7.1.1.9]
- GMA17_14980: heme-copper oxidase subunit III [K02276; EC 7.1.1.9]
- GMA17_14985: cytochrome oxidase subunit III [K02276; EC 7.1.1.9]
- GMA17_10420: PASTA domain-containing protein [K03587; EC 3.4.16.4]
- mtgA (GMA17_13315): monofunctional biosynthetic peptidoglycan transglycosylase [K03814; EC 2.4.99.28]
- GMA17_05925: NAD(P)/FAD-dependent oxidoreductase [K03885; EC 1.6.5.9]
- GMA17_07295: NAD(P)/FAD-dependent oxidoreductase [K03885; EC 1.6.5.9]
- GMA17_11840: penicillin-binding protein [K05366; EC 2.4.99.28, 3.4.16.4]
- GMA17_12470: penicillin-binding protein [K05366; EC 2.4.99.28, 3.4.16.4]
- pbpC (GMA17_13575): penicillin-binding protein 1C [K05367; EC 2.4.99.28]
- mrdA (GMA17_00320): penicillin-binding protein 2 [K05515; EC 3.4.16.4]
- GMA17_06610: DoxX family membrane protein [K05908; EC 1.8.5.2]
- GMA17_04630: c-type cytochrome [K08738]
- ccoN (GMA17_07120): cytochrome-c oxidase, cbb3-type subunit I [K15862; EC 7.1.1.9]

The pathway described above: Metabolic pathways - Bizionia sp. M204
KEGG pathway bia01100

## Modules complete in this genome
- Lysine biosynthesis, DAP aminotransferase pathway, aspartate => lysine (M00527)
- Valine/isoleucine biosynthesis, pyruvate => valine / 2-oxobutanoate => isoleucine (M00019)
- Tryptophan biosynthesis, chorismate => tryptophan (M00023)
- C10-C20 isoprenoid biosynthesis, bacteria (M00364)
- Histidine biosynthesis, PRPP => histidine (M00026)
- Methionine degradation (M00035)
- Adenine ribonucleotide biosynthesis, IMP => ADP,ATP (M00049)
- Guanine ribonucleotide biosynthesis, IMP => GDP,GTP (M00050)
- Pyrimidine ribonucleotide biosynthesis, UMP => UDP/UTP,CDP/CTP (M00052)
- Deoxyribonucleotide biosynthesis, ADP/GDP/CDP/UDP => dATP/dGTP/dCTP/dUTP (M00053)
- beta-Oxidation, acyl-CoA synthesis (M00086)
- CMP-KDO biosynthesis, ribulose-5P => CMP-KDO (M00063)
- Histidine degradation, histidine => N-formiminoglutamate => glutamate (M00045)
- Citrate cycle, first carbon oxidation, oxaloacetate => 2-oxoglutarate (M00010)
- Citrate cycle, second carbon oxidation, 2-oxoglutarate => oxaloacetate (M00011)
- Glycolysis, core module involving three-carbon compounds (M00002)
- Gluconeogenesis, oxaloacetate => fructose-6P (M00003)
- PRPP biosynthesis, ribose-5P => PRPP (M00005)
- NAD biosynthesis, aspartate => quinolinate => NAD (M00115)
- Pentose phosphate pathway, non-oxidative phase, fructose-6P => ribose-5P (M00007)
- Citrate cycle (TCA cycle, Krebs cycle) (M00009)
- Proline biosynthesis, glutamate => proline (M00015)
- Coenzyme A biosynthesis, pantothenate => CoA (M00120)
- Heme biosynthesis, plants and bacteria, glutamate => heme (M00121)
- Lycopene biosynthesis, geranylgeranyl-PP => lycopene (M00097)
- Cytochrome c oxidase, prokaryotes (M00155)
- Glycine cleavage system (M00621)
- Isoleucine biosynthesis, threonine => 2-oxobutanoate => isoleucine (M00570)
- F-type ATPase, prokaryotes and chloroplasts (M00157)
- Fatty acid biosynthesis, initiation (M00082)
- Fatty acid biosynthesis, elongation (M00083)
- Pyruvate oxidation, pyruvate => acetyl-CoA (M00307)
- Phosphatidylethanolamine (PE) biosynthesis, PA => PS => PE (M00093)
- dTDP-L-Rha biosynthesis, Glc-1P => dTDP-L-Rha (M00793)
- Lipoic acid biosynthesis, plants and bacteria, octanoyl-ACP => dihydrolipoyl-E2/H (M00881)
- Proline degradation, proline => glutamate (M00970)
- Proline metabolism (M00972)
- Guanine ribonucleotide degradation, GMP => Urate (M00959)
- GDP-L-Fuc biosynthesis, GDP-Man => GDP-L-Fuc (M01016)
- UDP-GalNAcA biosynthesis, UDP-GlcNAc => UDP-GalNAcA (M01036)
- Zeaxanthin biosynthesis, lycopene => beta-carotene => zeaxanthin (M01045)
- GDP-Man biosynthesis, Fru-6P => GDP-Man (M01000)

## Related pathways
- Glycolysis / Gluconeogenesis; Citrate cycle (TCA cycle); Pentose phosphate pathway; Pentose and glucuronate interconversions; Fructose and mannose metabolism; Galactose metabolism; Ascorbate and aldarate metabolism; Fatty acid biosynthesis; Fatty acid degradation; Secondary bile acid biosynthesis; Ubiquinone and other terpenoid-quinone biosynthesis; Oxidative phosphorylation; Arginine biosynthesis; Purine metabolism; Pyrimidine metabolism; Alanine, aspartate and glutamate metabolism; Glycine, serine and threonine metabolism; Monobactam biosynthesis; Cysteine and methionine metabolism; Valine, leucine and isoleucine degradation; Valine, leucine and isoleucine biosynthesis; Lysine biosynthesis; Lysine degradation; Arginine and proline metabolism; Carbapenem biosynthesis; Histidine metabolism; Tyrosine metabolism; Phenylalanine metabolism; Benzoate degradation; Tryptophan metabolism; Phenylalanine, tyrosine and tryptophan biosynthesis; Novobiocin biosynthesis; beta-Alanine metabolism; Taurine and hypotaurine metabolism; Selenocompound metabolism; Cyanoamino acid metabolism; D-Amino acid metabolism; Glutathione metabolism; Starch and sucrose metabolism; Other glycan degradation; Amino sugar and nucleotide sugar metabolism; Streptomycin biosynthesis; Polyketide sugar unit biosynthesis; Acarbose and validamycin biosynthesis; Lipopolysaccharide biosynthesis; O-Antigen nucleotide sugar biosynthesis; Exopolysaccharide biosynthesis; Peptidoglycan biosynthesis; Teichoic acid biosynthesis; Glycerolipid metabolism; Glycerophospholipid metabolism; alpha-Linolenic acid metabolism; Sphingolipid metabolism; Pyruvate metabolism; Chloroalkane and chloroalkene degradation; Glyoxylate and dicarboxylate metabolism; Nitrotoluene degradation; Propanoate metabolism; Styrene degradation; Butanoate metabolism; C5-Branched dibasic acid metabolism; One carbon pool by folate; Methane metabolism; Carbon fixation by Calvin cycle; Other carbon fixation pathways; Thiamine metabolism; Riboflavin metabolism; Vitamin B6 metabolism; Nicotinate and nicotinamide metabolism; Pantothenate and CoA biosynthesis; Biotin metabolism; Lipoic acid metabolism; Folate biosynthesis; Porphyrin metabolism; Terpenoid backbone biosynthesis; Carotenoid biosynthesis; Pinene, camphor and geraniol degradation; Nitrogen metabolism; Sulfur metabolism; Biosynthesis of unsaturated fatty acids
